Organism: Homo sapiens
Category: Metabolic

## Description
A triglyceride (TG, triacylglycerol, TAG, or triacylglyceride) is an ester derived from glycerol and three fatty acids. Triglycerides are the main constituents of body fat in humans and other animals, as well as vegetable fat. They are also present in the blood to enable the bidirectional transference of adipose fat and blood glucose from the liver, and are a major component of human skin oils. (Wikipedia) De novo biosynthesis of triglycerides is also known as the phosphatidic acid pathway, and it is mainly associated with the liver and adipose tissue. All membrane-localized enzymes are coloured dark green in the image. First, dihydroxyacetone phosphate (or glycerone phosphate) from glycolysis is used by the cytosolic enzyme glycerol-3-phosphate dehydrogenase [NAD(+)] to synthesize sn-glycerol 3-phosphate. Second, the mitochondrial outer membrane enzyme glycerol-3-phosphate acyltransferase esterifies an acyl-group to the sn-1 position of sn-glycerol 3-phosphate to form 1-acyl-sn-glycerol 3-phosphate (lysophosphatidic acid or LPA). The next three steps are localized to the endoplasmic reticulum membrane. The enzyme 1-acyl-sn-glycerol-3-phosphate acyltransferase converts LPA into phosphatidic acid (1,2-diacyl-sn-glycerol 3-phosphate) by esterifying an acyl-group to the sn-2 position of the glycerol backbone. Next, magnesium-dependent phosphatidate phosphatase catalyzes the conversion of phosphatidic acid into diacylglycerol. Last, the enzyme diacylglycerol O-acyltransferase synthesizes triacylglycerol from diacylglycerol and a fatty acyl-CoA.

## Proteins
Glycerol-3-phosphate acyltransferase 1, mitochondrial (GPAM, Q9HCL2); Glycerol-3-phosphate dehydrogenase [NAD(+)], cytoplasmic (GPD1, P21695); 1-acyl-sn-glycerol-3-phosphate acyltransferase alpha (AGPAT1, Q99943); Diacylglycerol O-acyltransferase 1 (DGAT1, O75907); Phosphatidate phosphatase LPIN1 (LPIN1, Q14693)

## Metabolites
Coenzyme A; DG(24:1(15Z)/18:1(11Z)/0:0); Dihydroxyacetone phosphate; Eicosatetraenoyl-CoA; Glycerol 3-phosphate; Hydrogen Ion; LPA(24:1(15Z)/0:0); NAD; NADH; Nervonoyl-CoA; PA(24:1(15Z)/18:1(11Z)); Phosphate; TG(24:1(15Z)/18:1(11Z)/20:4(8Z,11Z,14Z,17Z)); Water; cis-Vaccenoyl-CoA

## Reactions
1. NADH + Dihydroxyacetone phosphate + Hydrogen Ion => NAD + Glycerol 3-phosphate; catalyst: Glycerol-3-phosphate dehydrogenase [NAD(+)], cytoplasmic (GPD1)
2. Nervonoyl-CoA + Glycerol 3-phosphate => Coenzyme A + LPA(24:1(15Z)/0:0); catalyst: Glycerol-3-phosphate acyltransferase 1, mitochondrial (GPAM)
3. LPA(24:1(15Z)/0:0) + cis-Vaccenoyl-CoA => Coenzyme A + PA(24:1(15Z)/18:1(11Z)); catalyst: 1-acyl-sn-glycerol-3-phosphate acyltransferase alpha (AGPAT1)
4. Water + PA(24:1(15Z)/18:1(11Z)) => Phosphate + DG(24:1(15Z)/18:1(11Z)/0:0); catalyst: Phosphatidate phosphatase LPIN1 (LPIN1)
5. Eicosatetraenoyl-CoA + DG(24:1(15Z)/18:1(11Z)/0:0) => Coenzyme A + TG(24:1(15Z)/18:1(11Z)/20:4(8Z,11Z,14Z,17Z)); catalyst: Diacylglycerol O-acyltransferase 1 (DGAT1)

## Linked pathways
Glycolysis via Dihydroxyacetone phosphate

## References
PMID 18238778, PMID 21873652, PMID 16214399, PMID 8944226, PMID 24549054, PMID 7772607, PMID 14702039, PMID 17974005

Pathway: De Novo Triacylglycerol Biosynthesis TG(24:1(15Z)/18:1(11Z)/20:4(8Z,11Z,14Z,17Z)) (SMP0023903, PW024778)